Cardiolipin Biosynthesis CL(i-14:0/17:0/18:0/a-21:0) (PW323129)

Organism: Mus musculus
Category: Metabolic
Propagated by homology from PW239156

Description:
Cardiolipin (CL) is an important component of the inner mitochondrial membrane where it constitutes about 20% of the total lipid composition. It is essential for the optimal function of numerous enzymes that are involved in mitochondrial energy metabolism (Wikipedia). Cardiolipin biosynthesis occurs mainly in the mitochondria, but there also exists an alternative synthesis route for CDP-diacylglycerol that takes place in the endoplasmic reticulum. This second route may supplement this pathway. All membrane-localized enzymes are coloured dark green in the image. First, dihydroxyacetone phosphate (or glycerone phosphate) from glycolysis is used by the cytosolic enzyme glycerol-3-phosphate dehydrogenase [NAD(+)] to synthesize sn-glycerol 3-phosphate. Second, the mitochondrial outer membrane enzyme glycerol-3-phosphate acyltransferase esterifies an acyl-group to the sn-1 position of sn-glycerol 3-phosphate to form 1-acyl-sn-glycerol 3-phosphate (lysophosphatidic acid or LPA). Third, the enzyme 1-acyl-sn-glycerol-3-phosphate acyltransferase converts LPA into phosphatidic acid (PA or 1,2-diacyl-sn-glycerol 3-phosphate) by esterifying an acyl-group to the sn-2 position of the glycerol backbone. PA is then transferred to the inner mitochondrial membrane to continue cardiolipin synthesis. Fourth, magnesium-dependent phosphatidate cytidylyltransferase catalyzes the conversion of PA into CDP-diacylglycerol. Fifth, CDP-diacylglycerol--glycerol-3-phosphate 3-phosphatidyltransferase synthesizes phosphatidylglycerophosphate (PGP). Sixth, phosphatidylglycerophosphatase and protein-tyrosine phosphatase dephosphorylates PGP to form phosphatidylglycerol (PG). Last, cardiolipin synthase catalyzes the synthesis of cardiolipin by transferring a phosphatidyl group from a second CDP-diacylglycerol to PG. It requires a divalent metal cation cofactor.

Reactions among these elements:
1. Dihydroxyacetone phosphate + NADH => Glycerol 3-phosphate + NAD; catalysed by Glycerol-3-phosphate dehydrogenase [NAD(+)], cytoplasmic (Gpd1)
2. Isotetradecanoyl-CoA + Glycerol 3-phosphate => Coenzyme A + LysoPA(i-14:0/0:0); catalysed by Glycerol-3-phosphate acyltransferase

Proteins:
Glycerol-3-phosphate dehydrogenase [NAD(+)], cytoplasmic (Gpd1, P13707); Glycerol-3-phosphate dehydrogenase [NAD(+)], cytoplasmic (Gpd1, Q5DTS5); 1-Acyl-sn-glycerol-3-phosphate acyltransferase epsilon (Agpat5, Q9D1E8); 1-acyl-sn-glycerol-3-phosphate acyltransferase epsilon (Agpat5, Q8CGN6); Phosphatidate cytidylyltransferase 2 (Cds2, Q99L43); Phosphatidate cytidylyltransferase 2 (Cds2, Q6NSU1); CDP-diacylglycerol--glycerol-3-phosphate 3-phosphatidyltransferase, mitochondrial (Pgs1, Q8BHF7); CDP-diacylglycerol--glycerol-3-phosphate 3-phosphatidyltransferase, mitochondrial (Pgs1, Q8R4R7); Phosphatidylglycerophosphatase and protein-tyrosine phosphatase 1 (Ptpmt1, Q66GT5); Phosphatidylglycerophosphatase and protein-tyrosine phosphatase 1 (Ptpmt1, Q9D622); Glycerol-3-phosphate acyltransferase; Cardiolipin synthase

Genes in the diagram:
Gpam, Crls1

Metabolites:
Coenzyme A; Cytidine monophosphate; Cytidine triphosphate; Dihydroxyacetone phosphate; Glycerol 3-phosphate; Heptadecanoyl-CoA; Hydrogen Ion; Isotetradecanoyl-CoA; LysoPA(i-14:0/0:0); NAD; NADH; PG(16:0/16:0); Phosphate; Pyrophosphate; Water